L_lactis_310 (DriesClose/Validation-PaRMMoSaHN): L-lysine degradation I
Organism: an organism or community that the file does not name
5 reactions and 2 genes.

1. 3-aminopropanal:NAD+ oxidoreductase, EC 1.2.1.3, 1.1.1.70
   2 H+ + NADH + beta-Alanine ⇌ H2O + NAD + 3-Aminopropanal  (cytosol)
   Genes: MAHDIM_12250

2. putrescine:2-oxoglutarate aminotransferase, EC 2.6.1.82
   2-Oxoglutarate + Putrescine → L-Glutamate + 4-Aminobutanal  (cytosol)
   Genes: MAHDIM_04745

3. 5-Aminopentanoate:2-oxoglutarate aminotransferase, EC 2.6.1.48
   2-Oxoglutarate + 5-Aminopentanoate ⇌ L-Glutamate + 5-Oxopentanoate  (cytosol)
   Genes: MAHDIM_04745

4. 4-aminobutanal:NAD+ 1-oxidoreductase, EC 1.2.1.3, 1.1.1.70
   H2O + NAD + 4-Aminobutanal → 2 H+ + NADH + GABA  (cytosol)
   Genes: MAHDIM_12250

5. rxn05118, EC 2.6.1.82
   4-Aminobutanal ⇌ H2O + 1-Pyrroline  (cytosol)
   Genes: MAHDIM_04745

Genes: MAHDIM_12250, MAHDIM_04745